MetaCyc:dTDP-beta-L-rhamnose biosynthesis in an organism or community that the file does not name
Subsystem of Model Exported from COBRA Toolbox (emilpaulitz/PCM), a genome-scale metabolic model of an organism or community that the file does not name. It holds 6 reactions and 1 gene.

- dTDP-4-oxo-6-deoxy-D-glucose → dTDP-4-dehydro-beta-L-rhamnose in the chloroplast. dTDP-4-dehydro-6-deoxy-alpha-D-glucose 3,5-epimerase;, no gene assigned. Evidence and GPR from Uniprot or BRENDA
- Nicotinamide adenine dinucleotide phosphate - reduced + H+, proton + dTDP-4-dehydro-beta-L-rhamnose → Nicotinamide adenine dinucleotide phosphate + dTDP-L-rhamnose in the chloroplast. dTDP-beta-L-rhamnose:NADP+ 4-oxidoreductase;, no gene assigned. Evidence and GPR from Uniprot or BRENDA
- beta-D-glucose 6-phosphate → Glucose 1-phosphate in the chloroplast. Phosphoglucomutase (EC 5.4.2.2), encoded by ATBay_0_5G50540. KEGG R08639.
- Glucose 1-phosphate → beta-D-glucose 6-phosphate in the chloroplast. Phosphoglucomutase (reversible) (EC 5.4.2.2), encoded by ATBay_0_5G50540. KEGG R08639.
- 2 H+, proton + Glucose 1-phosphate → D-Glucose 6-phosphate in the chloroplast. alpha-D-glucose 1,6-phosphomutase (EC 5.4.2.2), encoded by ATBay_0_5G50540.
- D-Glucose 6-phosphate → 2 H+, proton + Glucose 1-phosphate in the chloroplast. alpha-D-glucose 1,6-phosphomutase (reversible) (EC 5.4.2.2), encoded by ATBay_0_5G50540.